A KEGG organism pathway
Organism: Moraxella catarrhalis BBH18 (Prokaryotes > Bacteria > other Gammaproteobacteria > Moraxella)
Derived from the reference map by orthology, which does not show that the pathway is active here.

[Genes]
  ligA (MCR_1715): DNA ligase (NAD+) [K01972; EC 6.5.1.2]
  dnaE (MCR_1178): DNA polymerase III subunit alpha [K02337; EC 2.7.7.7]
  dnaN (MCR_0003): DNA polymerase III subunit beta [K02338; EC 2.7.7.7]
  holA (MCR_1297): DNA polymerase III subunit delta [K02340; EC 2.7.7.7]
  holB (MCR_0821): DNA polymerase III subunit delta' [K02341; EC 2.7.7.7]
  dnaX (MCR_1017): DNA polymerase III subunit gamma/tau [K02343; EC 2.7.7.7]
  ssb (MCR_0170): single-strand DNA-binding protein [K03111]
  MCR_0933: exodeoxyribonuclease VII large subunit [K03601; EC 3.1.11.6]
  MCR_1151: exodeoxyribonuclease VII small subunit [K03602; EC 3.1.11.6]
  recJ (MCR_0355): single-stranded-DNA-specific exonuclease [K07462; EC 3.1.-.-]
  dnaQ (MCR_0879): ribonuclease HI / DNA polymerase III subunit epsilon [K14159; EC 3.1.26.4, 2.7.7.7]

This pathway is Mismatch repair - Moraxella catarrhalis BBH18.
KEGG pathway mct03430
Class: Genetic Information Processing > Replication and repair
